Cardiolipin Biosynthesis CL(10:0/13:0/16:0/i-17:0) (SMP0177056, PW178748)

Organism: Homo sapiens
Category: Metabolite Pathway / Metabolic

Summary
Cardiolipin (CL) is an important component of the inner mitochondrial membrane where it constitutes about 20% of the total lipid composition. It is essential for the optimal function of numerous enzymes that are involved in mitochondrial energy metabolism (Wikipedia). Cardiolipin biosynthesis occurs mainly in the mitochondria, but there also exists an alternative synthesis route for CDP-diacylglycerol that takes place in the endoplasmic reticulum. This second route may supplement this pathway. All membrane-localized enzymes are coloured dark green in the image. First, dihydroxyacetone phosphate (or glycerone phosphate) from glycolysis is used by the cytosolic enzyme glycerol-3-phosphate dehydrogenase [NAD(+)] to synthesize sn-glycerol 3-phosphate. Second, the mitochondrial outer membrane enzyme glycerol-3-phosphate acyltransferase esterifies an acyl-group to the sn-1 position of sn-glycerol 3-phosphate to form 1-acyl-sn-glycerol 3-phosphate (lysophosphatidic acid or LPA). Third, the enzyme 1-acyl-sn-glycerol-3-phosphate acyltransferase converts LPA into phosphatidic acid (PA or 1,2-diacyl-sn-glycerol 3-phosphate) by esterifying an acyl-group to the sn-2 position of the glycerol backbone. PA is then transferred to the inner mitochondrial membrane to continue cardiolipin synthesis. Fourth, magnesium-dependent phosphatidate cytidylyltransferase catalyzes the conversion of PA into CDP-diacylglycerol. Fifth, CDP-diacylglycerol--glycerol-3-phosphate 3-phosphatidyltransferase synthesizes phosphatidylglycerophosphate (PGP). Sixth, phosphatidylglycerophosphatase and protein-tyrosine phosphatase dephosphorylates PGP to form phosphatidylglycerol (PG). Last, cardiolipin synthase catalyzes the synthesis of cardiolipin by transferring a phosphatidyl group from a second CDP-diacylglycerol to PG. It requires a divalent metal cation cofactor.

Reactions among these elements
1. Dihydroxyacetone phosphate + NADH => Glycerol 3-phosphate + NAD; enzyme: Glycerol-3-phosphate dehydrogenase [NAD(+)], cytoplasmic (GPD1)
2. Decanoyl-CoA + Glycerol 3-phosphate => Coenzyme A + LysoPA(10:0/0:0); enzyme: Glycerol-3-phosphate acyltransferase (GPAM), glycerol-3-phosphate acyltransferase
3. LysoPA(10:0/0:0) + Tridecanoyl-CoA => Coenzyme A + PA(10:0/13:0); enzyme: 1-Acyl-sn-glycerol-3-phosphate acyltransferase epsilon

Proteins
Glycerol-3-phosphate dehydrogenase [NAD(+)], cytoplasmic (GPD1, P21695); 1-Acyl-sn-glycerol-3-phosphate acyltransferase epsilon (AGPAT5, Q9NUQ2); Phosphatidate cytidylyltransferase 2 (CDS2, O95674); CDP-diacylglycerol--glycerol-3-phosphate 3-phosphatidyltransferase, mitochondrial (PGS1, Q32NB8); Phosphatidylglycerophosphatase and protein-tyrosine phosphatase 1 (PTPMT1, Q8WUK0); Cardiolipin synthase (CRLS1, Q9UJA2); Glycerol-3-phosphate acyltransferase

Genes in the diagram
GPAM

Metabolites
Coenzyme A; Cytidine monophosphate; Cytidine triphosphate; Decanoyl-CoA; Dihydroxyacetone phosphate; Glycerol 3-phosphate; Hydrogen Ion; LysoPA(10:0/0:0); NAD; NADH; PA(10:0/13:0); PG(16:0/16:0); Phosphate; Pyrophosphate; Tridecanoyl-CoA; Water

References
PMID 16678169, PMID 21173190, PMID 22409430, PMID 18238778, PMID 16460752, PMID 24549054, PMID 7772607, PMID 14702039, PMID 17974005